A KEGG organism pathway
Organism: Synechococcus sp. LA31 (Prokaryotes > Bacteria > Cyanobacteriota > Synechococcus)
Genes are placed on KEGG's reference pathway by orthology. The organism may not use every step.
Only part of this genome's gene assignments is listed here.

Reaction sequence 1 (genes listed for only part of it):
Step 1: Tetrahydrofolate <=> 5,10-Methylenetetrahydrofolate. 5,10-Methylenetetrahydrofolate + Glycine + H2O <=> Tetrahydrofolate + L-Serine (R00945, EC 2.1.2.1). Catalysed by glycine hydroxymethyltransferase: KJJ24_10385.
Step 2: 5,10-Methylenetetrahydrofolate <=> 5,10-Methenyltetrahydrofolate. 5,10-Methylenetetrahydrofolate + NADP+ <=> 5,10-Methenyltetrahydrofolate + NADPH (R01220, EC 1.5.1.5). Catalysed by methylenetetrahydrofolate dehydrogenase (NADP+) / methenyltetrahydrofolate cyclohydrolase: folD (KJJ24_07275).
Step 3: 5,10-Methenyltetrahydrofolate <=> 10-Formyltetrahydrofolate. 5,10-Methenyltetrahydrofolate + H2O <=> 10-Formyltetrahydrofolate + H+ (R01655, EC 3.5.4.9). Catalysed by methylenetetrahydrofolate dehydrogenase (NADP+) / methenyltetrahydrofolate cyclohydrolase: folD.
Step 4: 10-Formyltetrahydrofolate <=> Tetrahydrofolate. Reaction R00943.

Reaction sequence 2 (genes listed for only part of it):
Step 1: L-Methionine => S-Adenosyl-L-methionine. Orthophosphate + Diphosphate + S-Adenosyl-L-methionine <=> ATP + L-Methionine + H2O (R00177, EC 2.5.1.6). Catalysed by S-adenosylmethionine synthetase: metK (KJJ24_09855).
Step 2: S-Adenosyl-L-methionine => S-Adenosyl-L-homocysteine. Reaction R04858.
Step 3: S-Adenosyl-L-homocysteine => L-Homocysteine. S-Adenosyl-L-homocysteine + H2O <=> Adenosine + L-Homocysteine (R00192, EC 3.13.2.1). Catalysed by adenosylhomocysteinase: ahcY (KJJ24_11155).
Step 4: L-Serine + L-Homocysteine => L-Cystathionine. Reaction R01290.

Further reactions:
  5-Methyltetrahydrofolate <=> Tetrahydrofolate. 5-Methyltetrahydrofolate + L-Homocysteine <=> Tetrahydrofolate + L-Methionine (R00946, EC 2.1.1.13). Catalysed by 5-methyltetrahydrofolate--homocysteine methyltransferase: metH (KJJ24_04305).
  Tetrahydrofolate <=> 5,10-Methylenetetrahydrofolate. [Protein]-S8-aminomethyldihydrolipoyllysine + Tetrahydrofolate <=> Dihydrolipoylprotein + 5,10-Methylenetetrahydrofolate + Ammonia (R04125, EC 2.1.2.10). Catalysed by glycine cleavage system T protein (aminomethyltransferase): gcvT (KJJ24_12410).
  5,10-Methylenetetrahydrofolate <=> Tetrahydrofolate. 5,10-Methylenetetrahydrofolate + dUMP + NADPH + H+ <=> Tetrahydrofolate + dTMP + NADP+ (R06613, EC 2.1.1.148). Catalysed by thymidylate synthase (FAD): thyX (KJJ24_10285).
  5,10-Methylenetetrahydrofolate => 5-Methyltetrahydrofolate. 5-Methyltetrahydrofolate + NAD+ <=> 5,10-Methylenetetrahydrofolate + NADH + H+ (R07168, EC 1.5.1.54). Catalysed by methylenetetrahydrofolate reductase (NADH): KJJ24_13295.
  5,10-Methenyltetrahydrofolate => Folinic acid. Folinic acid <=> 5,10-Methenyltetrahydrofolate + H2O (R02300, EC 2.1.2.10). Catalysed by glycine cleavage system T protein (aminomethyltransferase): gcvT.
  5,10-Methenyltetrahydrofolate => Tetrahydrofolate. 5'-Phosphoribosylglycinamide + 5,10-Methenyltetrahydrofolate + H2O <=> 5'-Phosphoribosyl-N-formylglycinamide + Tetrahydrofolate (R04326, EC 2.1.2.2). Catalysed by phosphoribosylglycinamide formyltransferase 1: KJJ24_04430.
  10-Formyltetrahydrofolate => Tetrahydrofolate. 10-Formyltetrahydrofolate + H2O <=> Formate + Tetrahydrofolate (R00944, EC 3.5.1.10). Catalysed by formyltetrahydrofolate deformylase: purU (KJJ24_12075).
  10-Formyltetrahydrofolate <=> Tetrahydrofolate. 10-Formyltetrahydrofolate + 5'-Phosphoribosylglycinamide <=> Tetrahydrofolate + 5'-Phosphoribosyl-N-formylglycinamide (R04325, EC 2.1.2.2). Catalysed by phosphoribosylglycinamide formyltransferase 1: KJJ24_04430.
  10-Formyltetrahydrofolate <=> Tetrahydrofolate. 10-Formyltetrahydrofolate + 1-(5'-Phosphoribosyl)-5-amino-4-imidazolecarboxamide <=> Tetrahydrofolate + 1-(5'-Phosphoribosyl)-5-formamido-4-imidazolecarboxamide (R04560, EC 2.1.2.3). Catalysed by phosphoribosylaminoimidazolecarboxamide formyltransferase / IMP cyclohydrolase: purH (KJJ24_10435).

Other genes on the map:
  gcvP (KJJ24_12655): (GenBank) aminomethyl-transferring glycine dehydrogenase [K00281; EC 1.4.4.2]
  lpdA (KJJ24_07925): (GenBank) dihydrolipoyl dehydrogenase [K00382; EC 1.8.1.4]
  gcvH (KJJ24_12650): glycine cleavage system H protein [K02437]

The pathway described above: One carbon pool by folate - Synechococcus sp. LA31
KEGG pathway synl00670
Class: Metabolism > Metabolism of cofactors and vitamins

Modules complete in this genome:
  Glycine cleavage system (M00621)
